Inositol phosphate metabolism in Homo sapiens
Subsystem of blankName (saracardoso/Metabolic_Models), a genome-scale metabolic model of Homo sapiens. It holds 87 reactions and 108 genes.

1. MAR07654, EC 2.7.4.21
   5-pp-inspP5 + H2O => H+ + myo-inositol-hexakisphosphate + Pi  (nucleus)
   Genes: IP6K2 or PPIP5K2 or IP6K3 or PPIP5K1 or IP6K1
   KEGG R05779; MetaNetX MNXR103044 Closed in the default model.

2. MAR08800, EC 2.7.1.151
   1D-myo-inositol-1,3,4,6-tetrakisphosphate + ATP => 1D-myo-inositol-1,3,4,5,6-pentakisphosphate + ADP + H+  (nucleus)
   Genes: IPMK
   KEGG R03478; MetaNetX MNXR100888

3. MAR08836, EC 2.7.4.21
   1D-myo-inositol-bisdiphosphate-tetrakisphosphate + 2 H2O => 1D-myo-inositol-1,3,4,5,6-pentakisphosphate + H+ + Pi + PPi  (nucleus)
   Genes: IP6K2 or PPIP5K2 or IP6K3 or PPIP5K1 or IP6K1
   MetaNetX MNXR101556 Closed in the default model.

4. MAR00663, EC 3.1.4.11
   H2O + PI pool => 1,2-diacylglycerol-LD-PI pool + H+ + inositol-1-phosphate  (cytosol)
   Genes: PLCB4 or PLCH1 or PLCD4 or PLCL1 or PLCG1 or PLCB2 or PLCE1 or PLCZ1 or PLCH2 or PLCB3 or PLCL2 or PLCD3 or PLCB1 or PLCD1 or PLCG2 or PLCXD2
   Evidence: PMID 11509606, 7356635
   MetaNetX MNXR102851 Closed in the default model.

5. MAR04308, EC 5.5.1.4
   inositol-1-phosphate => glucose-6-phosphate  (cytosol)
   Genes: ISYNA1
   Evidence: PMID 12941308
   KEGG R00840; MetaNetX MNXR101571 Closed in the default model.

6. MAR06572, EC 5.5.1.4
   glucose-6-phosphate => 1D-myo-inositol-3-phosphate  (cytosol)
   Genes: ISYNA1
   KEGG R07324; MetaNetX MNXR101575 Closed in the default model.

7. MAR06571, EC 3.1.3.25
   1D-myo-inositol-3-phosphate + H2O => inositol + Pi  (cytosol)
   Genes: BPNT2 or IMPA1 or IMPA2
   KEGG R01187; MetaNetX MNXR101574

8. MAR06539, EC 1.13.99.1
   inositol + O2 => glucuronate + H+ + H2O  (cytosol)
   Genes: MIOX
   Evidence: PMID 15504367, 2226462, 6822903
   Rhea 23697, 23696; KEGG R01184; MetaNetX MNXR100839 Closed in the default model.

9. MAR06540, EC 3.1.3.25
   H2O + inositol-1-phosphate => inositol + Pi  (cytosol)
   Genes: BPNT2 or IMPA1 or IMPA2
   Evidence: PMID 1319157, 2829849, 2906139, 2999094
   KEGG R01185; MetaNetX MNXR101570 Closed in the default model.

10. MAR06542, EC 2.7.1.137
   ATP + PI pool => 1-phosphatidyl-1D-myo-inositol-3-phosphate + ADP + H+  (cytosol)
   Genes: PIK3C3
   KEGG R03362

11. MAR06543, EC 3.1.3.64
   1-phosphatidyl-1D-myo-inositol-3-phosphate + H2O => PI pool + Pi  (cytosol)
   Genes: MTMR12 or MTM1
   Evidence: PMID 7556092
   KEGG R03363; MetaNetX MNXR102704

12. MAR06546, EC 2.7.1.67
   ATP + PI pool => 1-phosphatidyl-1D-myo-inositol-4-phosphate + ADP + H+  (cytosol)
   Genes: PI4K2B or PI4KB or PI4K2A or PI4KA
   Evidence: PMID 7556092
   KEGG R03361; MetaNetX MNXR102763, MNXR102843 Closed in the default model.

13. MAR06547, EC 3.1.3.-
   1-phosphatidyl-1D-myo-inositol-4-phosphate + H2O => PI pool + Pi  (cytosol)
   Genes: MTMR7 or PHPT1 or MTMR1 or MTMR2 or MTMR8 or TNS2 or NT5DC3 or FIG4 or PLPPR5 or NT5C or SGPP1 or CTDSPL2 or PTPRQ or MTMR6 or DUSP11 or PTPDC1 or PLPP7 or SGPP2 or MTMR14 or INPPL1 or PMPCA or INPP5F or NT5M or PLPP6 or SACM1L or MDP1
   Evidence: PMID 7556092
   KEGG R03361; MetaNetX MNXR102763, MNXR102843

14. MAR06579, EC 2.7.1.68
   ATP + PI pool => 1-phosphatidyl-1D-myo-inositol-5-phosphate + ADP + H+  (cytosol)
   Genes: PIP5K1B or PIP5K1A or PIP5KL1 or PIP5K1C
   Evidence: PMID 9211928, 10231032, 11493657, 10358929

15. MAR06554, EC 2.7.1.149
   1-phosphatidyl-1D-myo-inositol-5-phosphate + ATP => ADP + H+ + phosphatidylinositol-4,5-bisphosphate  (cytosol)
   Genes: PIP4K2A or PIP4K2C or PIP4K2B
   Evidence: PMID 9356448, 7567999, 11756679, 9295334, 7567999, 11756679, 9356448, 7556092
   KEGG R05803; MetaNetX MNXR102819 Closed in the default model.

16. MAR06552, EC 3.1.3.36
   H2O + phosphatidylinositol-4,5-bisphosphate => 1-phosphatidyl-1D-myo-inositol-4-phosphate + Pi  (cytosol)
   Genes: SYNJ2 or OCRL or INPP5E or SYNJ1 or INPP5B
   KEGG R04404; MetaNetX MNXR102726 Closed in the default model.

17. MAR06548, EC 2.7.1.154
   1-phosphatidyl-1D-myo-inositol-4-phosphate + ATP => 1-phosphatidyl-1D-myo-inositol-3,4-bisphosphate + ADP + H+  (cytosol)
   Genes: (PIK3C2A and PIK3C2B) or PIK3C2G or PIK3R5
   KEGG R05795; MetaNetX MNXR102762 Closed in the default model.

18. MAR06549, EC 3.1.3.66
   1-phosphatidyl-1D-myo-inositol-3,4-bisphosphate + H2O => 1-phosphatidyl-1D-myo-inositol-3-phosphate + Pi  (cytosol)
   Genes: INPP4A or INPP4B
   KEGG R07299; MetaNetX MNXR102682

19. MAR06544, EC 2.7.1.150
   1-phosphatidyl-1D-myo-inositol-3-phosphate + ATP => 1-phosphatidyl-myo-inositol-3,5-bisphosphate + ADP + H+  (cytosol)
   Genes: PIKFYVE
   Evidence: PMID 9211928, 10231032, 11493657, 10358929
   KEGG R05802; MetaNetX MNXR102711

20. MAR06545, EC 3.1.3.-
   1-phosphatidyl-myo-inositol-3,5-bisphosphate + H2O => 1-phosphatidyl-1D-myo-inositol-3-phosphate + Pi  (cytosol)
   Genes: MTMR7 or PHPT1 or MTMR1 or MTMR2 or MTMR8 or TNS2 or NT5DC3 or FIG4 or PLPPR5 or NT5C or SGPP1 or CTDSPL2 or PTPRQ or MTMR6 or DUSP11 or PTPDC1 or PLPP7 or SGPP2 or MTMR14 or INPPL1 or PMPCA or INPP5F or ASB12 or NT5M or PLPP6 or SACM1L or MDP1

21. MAR08813, EC 2.7.1.68
   1-phosphatidyl-1D-myo-inositol-3-phosphate + ATP => 1-phosphatidyl-1D-myo-inositol-3,4-bisphosphate + ADP + H+  (cytosol)
   Genes: PIP5K1B or PIP5K1A or PIP5KL1 or PIP5K1C
   MetaNetX MNXR102706

22. MAR06550, EC 3.1.3.67
   1-phosphatidyl-1D-myo-inositol-3,4-bisphosphate + H2O => 1-phosphatidyl-1D-myo-inositol-4-phosphate + Pi  (cytosol)
   Genes: TPTE2 or PTEN
   KEGG R06875

23. MAR06551, EC 2.7.1.68
   1-phosphatidyl-1D-myo-inositol-4-phosphate + ATP => ADP + H+ + phosphatidylinositol-4,5-bisphosphate  (cytosol)
   Genes: PIP5K1B or PIP5K1A or PIP5KL1 or PIP5K1C
   KEGG R03469; MetaNetX MNXR102789 Closed in the default model.

24. MAR06553, EC 3.1.3.78
   H2O + phosphatidylinositol-4,5-bisphosphate => 1-phosphatidyl-1D-myo-inositol-5-phosphate + Pi  (cytosol)
   Genes: PIP4P2 or PIP4P1
   KEGG R08981 Closed in the default model.

25. MAR06583, EC 3.1.3.67
   1-phosphatidyl-1D-myo-inositol-5-phosphate + H2O => PI pool + Pi  (cytosol)
   Genes: TPTE2 or PTEN
   Evidence: PMID 7556092, 9367831

26. MAR06587, EC 2.7.1.137
   1-phosphatidyl-1D-myo-inositol-5-phosphate + ATP => 1-phosphatidyl-myo-inositol-3,5-bisphosphate + ADP + H+  (cytosol)
   Genes: PIK3C3
   Evidence: PMID 9211928, 9043658, 11493657, 10358929

27. MAR08824, EC 2.7.1.137
   1-phosphatidyl-1D-myo-inositol-5-phosphate + ATP => ADP + H+ + phosphatidylinositol-3,5-bisphosphate  (cytosol)
   Genes: PIK3C3
   MetaNetX MNXR102816

28. MAR06591, EC 3.1.3.-
   H2O + phosphatidylinositol-3,5-bisphosphate => 1-phosphatidyl-1D-myo-inositol-5-phosphate + Pi  (cytosol)
   Genes: MTMR7 or PHPT1 or MTMR1 or MTMR2 or MTMR8 or TNS2 or NT5DC3 or FIG4 or PLPPR5 or NT5C or SGPP1 or CTDSPL2 or PTPRQ or MTMR6 or DUSP11 or PTPDC1 or PLPP7 or SGPP2 or MTMR14 or INPPL1 or PMPCA or INPP5F or NT5M or PLPP6 or SACM1L or MDP1
   Evidence: PMID 7556092
   MetaNetX MNXR102702 Closed in the default model.

29. MAR06595, EC 2.7.1.68
   ATP + phosphatidylinositol-3,5-bisphosphate => ADP + H+ + phosphatidylinositol-3,4,5-trisphosphate  (cytosol)
   Genes: PIP5K1B or PIP5K1A or PIP5KL1 or PIP5K1C
   Evidence: PMID 9211928, 10231032, 11493657, 10358929

30. MAR06556, EC 3.1.3.67
   H2O + phosphatidylinositol-3,4,5-trisphosphate => phosphatidylinositol-4,5-bisphosphate + Pi  (cytosol)
   Genes: TPTE2 or PTEN
   KEGG R04513; MetaNetX MNXR102677

31. MAR06555, EC 2.7.1.153
   ATP + phosphatidylinositol-4,5-bisphosphate => ADP + H+ + phosphatidylinositol-3,4,5-trisphosphate  (cytosol)
   Genes: (PIK3CA and PIK3R1) or PIK3CB or PIK3R2 or PIK3CG or PIK3R3 or HCST or PIK3R5 or PIK3CD or PIK3R6
   KEGG R04545; MetaNetX MNXR102715 Closed in the default model.

32. MAR06557, EC 3.1.3.-
   H2O + phosphatidylinositol-3,4,5-trisphosphate => 1-phosphatidyl-1D-myo-inositol-3,4-bisphosphate + Pi  (cytosol)
   Genes: MTMR7 or PHPT1 or MTMR1 or MTMR2 or MTMR8 or TNS2 or NT5DC3 or FIG4 or PLPPR5 or NT5C or SGPP1 or CTDSPL2 or PTPRQ or MTMR6 or DUSP11 or PTPDC1 or PLPP7 or SGPP2 or MTMR14 or INPPL1 or PMPCA or INPP5F or ASB12 or NT5M or PLPP6 or SACM1L or MDP1
   Evidence: PMID 7556092
   KEGG R09827 Closed in the default model.

33. MAR06592, EC 2.7.1.68
   1-phosphatidyl-1D-myo-inositol-3,4-bisphosphate + ATP => ADP + H+ + phosphatidylinositol-3,4,5-trisphosphate  (cytosol)
   Genes: PIP5K1B or PIP5K1A or PIP5KL1 or PIP5K1C
   Evidence: PMID 9211928, 10231032, 11493657, 10358929 Closed in the default model.

34. MAR06558, EC 3.1.3.67
   H2O + phosphatidylinositol-3,4,5-trisphosphate => phosphatidylinositol-3,5-bisphosphate + Pi  (cytosol)
   Genes: TPTE2 or PTEN
   Evidence: PMID 7556092

35. MAR06559, EC 3.1.4.11
   H2O + phosphatidylinositol-4,5-bisphosphate => 1,2-diacylglycerol-LD-PI pool + D-myo-inositol-1,4,5-trisphosphate + H+  (cytosol)
   Genes: PLCB4 or PLCH1 or PLCD4 or PLCL1 or PLCG1 or PLCB2 or PLCE1 or PLCZ1 or PLCH2 or PLCB3 or PLCL2 or PLCD3 or PLCB1 or PLCD1 or PLCG2 or PLCXD2
   KEGG R03435; MetaNetX MNXR108168 Closed in the default model.

36. MAR06560, EC 3.1.3.56
   D-myo-inositol-1,4,5-trisphosphate + H2O => 1D-myo-inositol-1,4-bisphosphate + Pi  (cytosol)
   Genes: INPP5A or INPP5K or INPP5J
   KEGG R03394; MetaNetX MNXR108142

37. MAR06561, EC 3.1.3.57
   1D-myo-inositol-1,4-bisphosphate + H2O => 1D-myo-inositol-4-phosphate + Pi  (cytosol)
   Genes: INPP1
   KEGG R03393; MetaNetX MNXR108141

38. MAR06562, EC 3.1.3.25
   1D-myo-inositol-4-phosphate + H2O => inositol + Pi  (cytosol)
   Genes: BPNT2 or IMPA1 or IMPA2
   KEGG R01186; MetaNetX MNXR101579

39. MAR08806
   1D-myo-inositol-1,4-bisphosphate + H2O => inositol-1-phosphate + Pi  (cytosol)
   MetaNetX MNXR101567 Closed in the default model.

40. MAR06563, EC 2.7.1.127
   ATP + D-myo-inositol-1,4,5-trisphosphate => 1D-myo-inositol-1,3,4,5-tetrakisphosphate + ADP + H+  (cytosol)
   Genes: ITPKC or ITPKA or ITPKB
   KEGG R03433; MetaNetX MNXR108166

41. MAR06564, EC 3.1.3.62
   1D-myo-inositol-1,3,4,5-tetrakisphosphate + H2O => D-myo-inositol-1,4,5-trisphosphate + Pi  (cytosol)
   Genes: MINPP1
   KEGG R03434; MetaNetX MNXR108167 Closed in the default model.

42. MAR06573, EC 2.7.1.151
   ATP + D-myo-inositol-1,4,5-trisphosphate => 1D-myo-inositol-1,4,5,6-tetrakisphosphate + ADP + H+  (cytosol)
   Genes: IPMK
   KEGG R05800; MetaNetX MNXR109847

43. MAR06574, EC 2.7.1.151
   1D-myo-inositol-1,4,5,6-tetrakisphosphate + ATP => 1D-myo-inositol-1,3,4,5,6-pentakisphosphate + ADP + H+  (cytosol)
   Genes: IPMK
   KEGG R05801; MetaNetX MNXR109848

44. MAR06576, EC 2.7.1.158
   1D-myo-inositol-1,3,4,5,6-pentakisphosphate + ATP => ADP + H+ + myo-inositol-hexakisphosphate  (cytosol)
   Genes: IPPK
   KEGG R05202; MetaNetX MNXR109392 Closed in the default model.

45. MAR07652, EC 2.7.4.21
   ATP + myo-inositol-hexakisphosphate => 5-pp-inspP5 + ADP  (cytosol)
   Genes: IP6K2 or PPIP5K2 or IP6K3 or PPIP5K1 or IP6K1
   KEGG R09087; MetaNetX MNXR101584 Closed in the default model.

46. MAR07655, EC 3.6.1.52
   5-pp-inspP5 + H2O => H+ + myo-inositol-hexakisphosphate + Pi  (cytosol)
   Genes: NUDT10 or NUDT4 or NUDT11 or NUDT3
   KEGG R05779; MetaNetX MNXR103044 Closed in the default model.

47. MAR07656, EC 2.7.4.24
   5-pp-inspP5 + ATP => 1D-myo-inositol-bisdiphosphate-tetrakisphosphate + ADP  (cytosol)
   Genes: PPIP5K2 or PPIP5K1
   KEGG R08964; MetaNetX MNXR112453 Closed in the default model.

48. MAR08835, EC 2.7.4.21
   1D-myo-inositol-bisdiphosphate-tetrakisphosphate + 2 H2O => 1D-myo-inositol-1,3,4,5,6-pentakisphosphate + H+ + Pi + PPi  (cytosol)
   Genes: IP6K2 or PPIP5K2 or IP6K3 or PPIP5K1 or IP6K1
   MetaNetX MNXR101556 Closed in the default model.

49. MAR10067
   1D-myo-inositol-1,3,4,5,6-pentakisphosphate + H2O => 1D-myo-inositol-1,4,5,6-tetrakisphosphate + Pi  (cytosol)
   Genes: IPMK

50. MAR10068
   1D-myo-inositol-1,4,5,6-tetrakisphosphate + H2O => D-myo-inositol-1,4,5-trisphosphate + Pi  (cytosol)

51. MAR06565, EC 3.1.3.56, 3.1.3.86
   1D-myo-inositol-1,3,4,5-tetrakisphosphate + H2O => 1D-myo-inositol-1,3,4-trisphosphate + Pi  (cytosol)
   Genes: INPP5A or INPP5K or INPP5D or INPP5J
   KEGG R03430; MetaNetX MNXR108164

52. MAR06566, EC 2.7.1.159
   1D-myo-inositol-1,3,4-trisphosphate + ATP => 1D-myo-inositol-1,3,4,5-tetrakisphosphate + ADP + H+  (cytosol)
   Genes: ITPK1
   KEGG R03428; MetaNetX MNXR108162 Closed in the default model.

53. MAR06567, EC 2.7.1.159
   1D-myo-inositol-1,3,4-trisphosphate + ATP => 1D-myo-inositol-1,3,4,6-tetrakisphosphate + ADP + H+  (cytosol)
   Genes: ITPK1
   KEGG R03429; MetaNetX MNXR108163

54. MAR06568, EC 2.7.1.140
   1D-myo-inositol-1,3,4,6-tetrakisphosphate + ATP => 1D-myo-inositol-1,3,4,5,6-pentakisphosphate + ADP + H+  (cytosol)
   Genes: IPMK
   KEGG R03478; MetaNetX MNXR108200

55. MAR06569, EC 3.1.3.57
   1D-myo-inositol-1,3,4-trisphosphate + H2O => 1D-myo-inositol-3,4-bisphosphate + Pi  (cytosol)
   Genes: INPP1
   KEGG R03427; MetaNetX MNXR108161

56. MAR06570, EC 3.1.3.66
   1D-myo-inositol-3,4-bisphosphate + H2O => 1D-myo-inositol-3-phosphate + Pi  (cytosol)
   Genes: INPP4A or INPP4B
   KEGG R04372; MetaNetX MNXR108849

57. MAR08801
   1D-myo-inositol-1,3,4-trisphosphate + H2O => inositol-1,3-bisphosphate + Pi  (cytosol)
   MetaNetX MNXR101560 Closed in the default model.

58. MAR08802
   H2O + inositol-1,3-bisphosphate => inositol-1-phosphate + Pi  (cytosol)
   Genes: MTM1
   KEGG R03330; MetaNetX MNXR101563 Closed in the default model.

59. MAR08822, EC 3.1.4.11
   1-phosphatidyl-1D-myo-inositol-4-phosphate + H2O => 1,2-diacylglycerol-LD-PI pool + 1D-myo-inositol-1,4-bisphosphate + H+  (cytosol)
   Genes: PLCB4 or PLCH1 or PLCD4 or PLCL1 or PLCG1 or PLCB2 or PLCE1 or PLCZ1 or PLCH2 or PLCB3 or PLCL2 or PLCD3 or PLCB1 or PLCD1 or PLCG2 or PLCXD2
   MetaNetX MNXR102790 Closed in the default model.

60. MAR08815, EC 2.7.1.68
   1-phosphatidyl-1D-myo-inositol-3-phosphate + ATP => ADP + H+ + phosphatidylinositol-3,5-bisphosphate  (cytosol)
   Genes: PIP5K1B or PIP5K1A or PIP5KL1 or PIP5K1C
   MetaNetX MNXR102709 Closed in the default model.

61. MAR06580, EC 2.7.1.68
   ATP + PI pool => 1-phosphatidyl-1D-myo-inositol-5-phosphate + ADP + H+  (Golgi apparatus)
   Genes: PIP5K1B or PIP5K1A or PIP5KL1 or PIP5K1C
   Evidence: PMID 9211928, 10231032, 11493657, 10358929
   MetaNetX MNXR102845

62. MAR06584, EC 3.1.3.67
   1-phosphatidyl-1D-myo-inositol-5-phosphate + H2O => PI pool + Pi  (Golgi apparatus)
   Genes: TPTE2 or PTEN
   Evidence: PMID 7556092, 9367831

63. MAR06581, EC 2.7.1.68
   ATP + PI pool => 1-phosphatidyl-1D-myo-inositol-5-phosphate + ADP + H+  (endoplasmic reticulum)
   Genes: PIP5K1B or PIP5K1A or PIP5KL1 or PIP5K1C
   Evidence: PMID 9211928, 10231032, 11493657, 10358929
   MetaNetX MNXR102845

64. MAR06585, EC 3.1.3.67
   1-phosphatidyl-1D-myo-inositol-5-phosphate + H2O => PI pool + Pi  (endoplasmic reticulum)
   Genes: TPTE2 or PTEN
   Evidence: PMID 7556092, 9367831
   MetaNetX MNXR103512

65. MAR08799, EC 2.7.1.151
   1D-myo-inositol-1,3,4,5-tetrakisphosphate + ATP => 1D-myo-inositol-1,3,4,5,6-pentakisphosphate + ADP + H+  (nucleus)
   Genes: IPMK
   MetaNetX MNXR101558

66. MAR08803, EC 2.7.1.151
   1D-myo-inositol-1,4,5,6-tetrakisphosphate + ATP => 1D-myo-inositol-1,3,4,5,6-pentakisphosphate + ADP + H+  (nucleus)
   Genes: IPMK
   KEGG R05801; MetaNetX MNXR95817

67. MAR08804, EC 2.7.1.151
   ATP + D-myo-inositol-1,4,5-trisphosphate => 1D-myo-inositol-1,4,5,6-tetrakisphosphate + ADP + H+  (nucleus)
   Genes: IPMK
   KEGG R05800; MetaNetX MNXR95818

68. MAR08805, EC 2.7.1.151
   ATP + D-myo-inositol-1,4,5-trisphosphate => 1D-myo-inositol-1,3,4,5-tetrakisphosphate + ADP + H+  (nucleus)
   Genes: IPMK
   KEGG R03433; MetaNetX MNXR101564

69. MAR08807, EC 3.1.3.67
   H2O + phosphatidylinositol-3,4,5-trisphosphate => phosphatidylinositol-4,5-bisphosphate + Pi  (nucleus)
   Genes: PTEN
   KEGG R04513; MetaNetX MNXR102661

70. MAR08816
   ATP + phosphatidylinositol-4,5-bisphosphate => ADP + H+ + phosphatidylinositol-3,4,5-trisphosphate  (nucleus)
   Genes: PIK3CB or PIK3CG or PIK3CA or PIK3CD
   KEGG R04545; MetaNetX MNXR102714 Closed in the default model.

71. MAR08808
   H2O + phosphatidylinositol-3,4,5-trisphosphate => 1-phosphatidyl-1D-myo-inositol-3,4-bisphosphate + Pi  (nucleus)
   Genes: INPPL1 or INPP5D
   KEGG R09827; MetaNetX MNXR102678 Closed in the default model.

72. MAR08809
   1-phosphatidyl-1D-myo-inositol-3,4-bisphosphate + H2O => 1-phosphatidyl-1D-myo-inositol-4-phosphate + Pi  (nucleus)
   Genes: MTM1
   KEGG R06875; MetaNetX MNXR102681 Closed in the default model.

73. MAR08819
   1-phosphatidyl-1D-myo-inositol-4-phosphate + ATP => 1-phosphatidyl-1D-myo-inositol-3,4-bisphosphate + ADP + H+  (nucleus)
   Genes: (PIK3C2A and PIK3C2B) or PIK3C2G
   KEGG R05795; MetaNetX MNXR102746 Closed in the default model.

74. MAR08810
   1-phosphatidyl-1D-myo-inositol-3,4-bisphosphate + H2O => 1-phosphatidyl-1D-myo-inositol-3-phosphate + Pi  (nucleus)
   Genes: INPP4A or INPP4B
   KEGG R07299; MetaNetX MNXR102683

75. MAR08812
   1-phosphatidyl-1D-myo-inositol-3-phosphate + H2O => PI pool + Pi  (nucleus)
   Genes: MTM1
   KEGG R03363; MetaNetX MNXR102704 Closed in the default model.

76. MAR08829
   ATP + PI pool => 1-phosphatidyl-1D-myo-inositol-3-phosphate + ADP + H+  (nucleus)
   Genes: PIK3C3
   KEGG R03362; MetaNetX MNXR102823

77. MAR08814
   1-phosphatidyl-1D-myo-inositol-3-phosphate + ATP => 1-phosphatidyl-1D-myo-inositol-3,4-bisphosphate + ADP + H+  (nucleus)
   Genes: PIP5K1B or PIP5K1A or PIP5KL1 or PIP5K1C
   MetaNetX MNXR102706

78. MAR08811
   1-phosphatidyl-1D-myo-inositol-3,4-bisphosphate + ATP => ADP + H+ + phosphatidylinositol-3,4,5-trisphosphate  (nucleus)
   Genes: PIP5K1B or PIP5K1A or PIP5KL1 or PIP5K1C
   MetaNetX MNXR102684

79. MAR08830
   ATP + PI pool => 1-phosphatidyl-1D-myo-inositol-4-phosphate + ADP + H+  (nucleus)
   Genes: PI4K2B or PI4KB or PI4K2A or PI4KA
   KEGG R03361; MetaNetX MNXR102825 Closed in the default model.

80. MAR08820
   1-phosphatidyl-1D-myo-inositol-4-phosphate + H2O => PI pool + Pi  (nucleus)
   KEGG R03361; MetaNetX MNXR102763 Closed in the default model.

81. MAR08831
   ATP + PI pool => 1-phosphatidyl-1D-myo-inositol-5-phosphate + ADP + H+  (nucleus)
   Genes: PIP5K1B or PIP5K1A or PIP5KL1 or PIP5K1C
   MetaNetX MNXR102844 Closed in the default model.

82. MAR08826
   1-phosphatidyl-1D-myo-inositol-5-phosphate + ATP => ADP + H+ + phosphatidylinositol-4,5-bisphosphate  (nucleus)
   Genes: PIP4K2A or PIP4K2C or PIP4K2B
   KEGG R05803; MetaNetX MNXR102818 Closed in the default model.

83. MAR08817
   H2O + phosphatidylinositol-4,5-bisphosphate => 1-phosphatidyl-1D-myo-inositol-4-phosphate + Pi  (nucleus)
   Genes: SYNJ2 or OCRL or INPP5E or SYNJ1 or INPP5B
   KEGG R04404; MetaNetX MNXR102718 Closed in the default model.

84. MAR08821
   1-phosphatidyl-1D-myo-inositol-4-phosphate + ATP => ADP + H+ + phosphatidylinositol-4,5-bisphosphate  (nucleus)
   Genes: PIP5K1B or PIP5K1A or PIP5KL1 or PIP5K1C
   KEGG R03469; MetaNetX MNXR102765 Closed in the default model.

85. MAR08818, EC 3.1.4.11
   H2O + phosphatidylinositol-4,5-bisphosphate => D-myo-inositol-1,4,5-trisphosphate + H+ + 1,2-diacylglycerol-LD-PI pool  (nucleus)
   Genes: PLCB4 or PLCD4 or PLCG1 or PLCB2 or PLCE1 or PLCZ1 or PLCB3 or PLCD3 or PLCB1 or PLCD1 or PLCG2
   KEGG R03435; MetaNetX MNXR102727

86. MAR08823, EC 3.1.4.11
   1-phosphatidyl-1D-myo-inositol-4-phosphate + H2O => 1D-myo-inositol-1,4-bisphosphate + H+ + 1,2-diacylglycerol-LD-PI pool  (nucleus)
   Genes: PLCB1
   MetaNetX MNXR102790 Closed in the default model.

87. MAR08833, EC 3.1.4.11
   H2O + PI pool => H+ + inositol-1-phosphate + 1,2-diacylglycerol-LD-PI pool  (nucleus)
   Genes: PLCB1
   MetaNetX MNXR102851 Closed in the default model.

Genes: PLCB4, PLCH1, PLCD4, PLCL1, PLCG1, PLCB2, PLCE1, PLCZ1, PLCH2, PLCB3, PLCL2, PLCD3, PLCB1, PLCD1, PLCG2, PLCXD2, ISYNA1, MIOX, BPNT2, IMPA1, IMPA2, PIK3C3, MTMR12, MTM1, PIKFYVE, MTMR7, PHPT1, MTMR1, MTMR2, MTMR8, TNS2, NT5DC3, FIG4, PLPPR5, NT5C, SGPP1, CTDSPL2, PTPRQ, MTMR6, DUSP11, PTPDC1, PLPP7, SGPP2, MTMR14, INPPL1, PMPCA, INPP5F, ASB12, NT5M, PLPP6, SACM1L, MDP1, PI4K2B, PI4KB, PI4K2A, PI4KA, PIK3C2A, PIK3C2B, PIK3C2G, PIK3R5, INPP4A, INPP4B, TPTE2, PTEN, PIP5K1B, PIP5K1A, PIP5KL1, PIP5K1C, SYNJ2, OCRL, INPP5E, SYNJ1, INPP5B, PIP4P2, PIP4P1, PIP4K2A, PIP4K2C, PIP4K2B, PIK3CA, PIK3R1, PIK3CB, PIK3R2, PIK3CG, PIK3R3, HCST, PIK3CD, PIK3R6, INPP5A, INPP5K, INPP5J, INPP1, ITPKC, ITPKA, ITPKB, MINPP1, INPP5D, ITPK1, IPMK, IPPK, IP6K2, PPIP5K2, IP6K3, PPIP5K1, IP6K1, NUDT10, NUDT4, NUDT11, NUDT3